One subsystem of AGORA 1.03 Bacillus licheniformis ATCC 14580, a genome-scale metabolic model of Bacillus licheniformis ATCC 14580: 33 reactions and 35 genes.

- 2-Hydroxy-3-keto-5-methylthiopentenyl-1-phosphate -> 2,3-diketo-5-methylthio-1-phosphopentane in the cytosol. 2-Hydroxy-3-keto-5-methylthiopentenyl-1-phosphate isomerase, encoded by g.649.peg.334.
- 2,3-diketo-5-methylthio-1-phosphopentane + Water -> 1,2-Dihydroxy-5-(methylthio)pent-1-en-3-one + proton + hydrogenphosphate in the cytosol. Acireductone Synthase (Homo Sapiens), encoded by g.649.peg.569.
- 1,2-Dihydroxy-5-(methylthio)pent-1-en-3-one + O2 -> 2-keto-4-methylthiobutyrate + Formate + proton in the cytosol. Acireductone Dixoygenase 1 (Homo Sapiens), encoded by g.649.peg.496.
- 2-keto-4-methylthiobutyrate + L-glutamate(1-) -> 2-Oxoglutarate + L-methionine in the cytosol. 2-keto-4-methylthiobutyrate transamination (EC 2.6.1.5, 2.6.1.57), encoded by g.649.peg.654.
- ATP + Water + L-methionine -> S-Adenosyl-L-methionine + hydrogenphosphate + Diphosphate in the cytosol. Methionine Adenosyltransferase (EC 2.5.1.6), encoded by g.649.peg.2364.
- 5 Methyltetrahydropteroyltri L glutamate + S-Adenosyl-L-homocysteine + proton <-> S-Adenosyl-L-methionine + Tetrahydropteroyltri L glutamate in the cytosol. Methyltransferase, encoded by g.649.peg.520.
- S-Adenosyl-L-methionine + DNA cytosine -> S-Adenosyl-L-homocysteine + DNA 5-methylcytosine + proton in the cytosol. S-Adenosyl-L-methionine DNA cytosine-5--methyltransferase, encoded by g.649.peg.2195.
- S-Adenosyl-L-homocysteine + Water <-> Adenine + S-Ribosyl-L-homocysteine in the cytosol. S-adenosylhomocysteine nucleosidase reversible (EC 3.2.2.9), encoded by g.649.peg.2753 and g.649.peg.2753.
- S-Ribosyl-L-homocysteine -> 4,5-dihydroxy-2,3-pentanedione + L-homocysteine in the cytosol. S-ribosylhomocysteine cleavage enzyme (EC 4.4.1.21), encoded by g.649.peg.2970.
- O-Acetyl-L-homoserine + Reduced thioredoxin + thiosulfate(2-) <-> acetate + proton + L-homocysteine + Sulfite + Oxidized thioredoxin in the cytosol. O-Acetyl-L-homoserine acetate-lyase, encoded by 279010.5.peg.2505.
- O-Acetyl-L-serine + Reduced thioredoxin + thiosulfate(2-) <-> acetate + L-cysteine + proton + Sulfite + Oxidized thioredoxin in the cytosol. cysteine synthase (Thiosulfate), encoded by 279010.5.peg.120 or 279010.5.peg.1469.
- L-cysteine + Water -> Hydrogen sulfide + Ammonium + pyruvate in the cytosol. Cysteine Desulfhydrase (EC 4.4.1.1, 4.4.1.28, 4.4.1.8), encoded by g.649.peg.2854 or (g.649.peg.402 or g.649.peg.2874).
- O-Acetyl-L-homoserine + Hydrogen sulfide -> acetate + proton + L-homocysteine in the cytosol. O-acetylhomoserine (thiol)-lyase (EC 2.5.1.49), encoded by 279010.5.peg.2505.
- L-homocysteine + L-serine -> L-cystathionine + Water in the cytosol. Cystathionine Beta-Synthase (EC 4.2.1.22), encoded by 279010.5.peg.3145.
- L-cystathionine + Water -> 2-Oxobutanoate + L-cysteine + Ammonium in the cytosol. Cystathionine G-Lyase (EC 4.4.1.1), encoded by g.649.peg.2854.
- Water + O-Succinyl-L-homoserine <-> 2-Oxobutanoate + proton + Ammonium + Succinate in the cytosol. O-succinylhomoserine lyase (elimination), reversible (EC 2.5.1.48, 4.2.99.9, 4.3.1), encoded by g.649.peg.314.
- L-cysteine + O-Succinyl-L-homoserine <-> L-cystathionine + proton + Succinate in the cytosol. O-succinylhomoserine lyase reversible, encoded by 279010.5.peg.2505.
- L-cystathionine + Water -> L-homocysteine + Ammonium + pyruvate in the cytosol. cystathionine b-lyase (EC 4.4.1.8), encoded by 279010.5.peg.2506 or 279010.5.peg.3550.
- S-Adenosyl-L-methionine + L-homocysteine -> S-Adenosyl-L-homocysteine + proton + L-methionine in the cytosol. homocysteine S-methyltransferase (EC 2.1.1, 2.1.1.10), encoded by 279010.5.peg.1934.
- L-homocysteine + S-Methyl-L-methionine -> proton + 2 L-methionine in the cytosol. Homocysteine Methyltransferase (EC 2.1.1.10), encoded by g.649.peg.1080.
- 5-Methyltetrahydrofolate + L-homocysteine -> proton + L-methionine + 5,6,7,8-Tetrahydrofolate in the cytosol. Methionine Synthase (EC 2.1.1.13), encoded by 279010.5.peg.2273.
- 5 Methyltetrahydropteroyltri L glutamate + L-homocysteine -> L-methionine + Tetrahydropteroyltri L glutamate in the cytosol. 5 methyltetrahydropteroyltriglutamate homocysteine S methyltransferase, encoded by 279010.5.peg.3297 or 279010.5.peg.876.
- O-Acetyl-L-homoserine + L-cysteine -> acetate + L-cystathionine + proton in the cytosol. O-Acetyl-L-homoserine succinate-lyase (adding cysteine) (EC 2.5.1.48), encoded by 279010.5.peg.2505.
- O-Acetyl-L-serine + Hydrogen sulfide -> acetate + L-cysteine + proton in the cytosol. cysteine synthase (EC 2.5.1.47, 2.5.1.65), encoded by 279010.5.peg.120 or 279010.5.peg.1469.
- Hydrogen sulfide + O-Succinyl-L-homoserine -> proton + L-homocysteine + Succinate in the cytosol. O-succinylhomoserine lyase (H2S), irreversible (EC 2.5.1.-, 2.5.1.48), encoded by 279010.5.peg.2505.
- 3 Water + Hydrogen sulfide + 3 Nicotinamide adenine dinucleotide phosphate <-> 5 proton + 3 Nicotinamide adenine dinucleotide phosphate - reduced + Sulfite in the cytosol. sulfite reductase (NADPH2) (EC 1.8.1.2), encoded by g.649.peg.667 and g.649.peg.885.
- Acetyl-CoA + L-homoserine <-> O-Acetyl-L-homoserine + Coenzyme A in the cytosol. homoserine O-trans-acetylase (EC 2.3.1.31), encoded by g.649.peg.119.
- L-homoserine + Succinyl-CoA -> Coenzyme A + O-Succinyl-L-homoserine in the cytosol. homoserine O-succinyltransferase (EC 2.3.1.46), encoded by 279010.5.peg.180.
- 3-Mercaptolactate + Nicotinamide adenine dinucleotide <-> proton + 3-mercaptopyruvate + Nicotinamide adenine dinucleotide - reduced in the cytosol. 3-Mercaptolactate:NAD+ Oxidoreductase, encoded by g.649.peg.2752.
- hydrogen cyanide + 3-mercaptopyruvate -> proton + pyruvate + thiocyanate in the cytosol. 3-Mercaptopyruvate Sulfurtransferase (EC 2.8.1.2), encoded by g.649.peg.4435.
- Phosphoadenosine phosphosulfate + Reduced thioredoxin -> 2 proton + adenosine 3,5-bismonophosphate(4-) + Sulfite + Oxidized thioredoxin in the cytosol. RE3009C, encoded by (g.649.peg.1359 or g.649.peg.465) and (g.649.peg.1359 or g.649.peg.465).
- Acetyl-CoA + L-serine -> O-Acetyl-L-serine + Coenzyme A in the cytosol. Serine acetyltransferase (EC 2.3.1.30), encoded by 279010.5.peg.1488.
- L-serine -> Ammonium + pyruvate in the cytosol. L-Serine Ammonia-Lyase Ec:4.3.1.17, encoded by g.649.peg.190 and g.649.peg.615.

Genes: g.649.peg.520, g.649.peg.2753, 279010.5.peg.2505, g.649.peg.2195, g.649.peg.2854, g.649.peg.402, g.649.peg.2874, 279010.5.peg.120, 279010.5.peg.1469, 279010.5.peg.2506, 279010.5.peg.3550, 279010.5.peg.3145, g.649.peg.496, g.649.peg.569, 279010.5.peg.1934, g.649.peg.1080, g.649.peg.334, g.649.peg.119, 279010.5.peg.180, g.649.peg.2752, g.649.peg.4435, g.649.peg.2364, 279010.5.peg.2273, 279010.5.peg.3297, 279010.5.peg.876, g.649.peg.1359, g.649.peg.465, g.649.peg.2970, 279010.5.peg.1488, g.649.peg.314, g.649.peg.667, g.649.peg.885, g.649.peg.654, g.649.peg.190, g.649.peg.615

Subsystem: Methionine and cysteine metabolism